Cardiolipin Biosynthesis CL(8:0/16:0/i-18:0/19:0) (SMP0684531)

Organism: Rattus norvegicus
Category: Metabolite Pathway / Metabolic
Propagated by homology from SMP0234569

Description
Cardiolipin (CL) is an important component of the inner mitochondrial membrane where it constitutes about 20% of the total lipid composition. It is essential for the optimal function of numerous enzymes that are involved in mitochondrial energy metabolism (Wikipedia). Cardiolipin biosynthesis occurs mainly in the mitochondria, but there also exists an alternative synthesis route for CDP-diacylglycerol that takes place in the endoplasmic reticulum. This second route may supplement this pathway. All membrane-localized enzymes are coloured dark green in the image. First, dihydroxyacetone phosphate (or glycerone phosphate) from glycolysis is used by the cytosolic enzyme glycerol-3-phosphate dehydrogenase [NAD(+)] to synthesize sn-glycerol 3-phosphate. Second, the mitochondrial outer membrane enzyme glycerol-3-phosphate acyltransferase esterifies an acyl-group to the sn-1 position of sn-glycerol 3-phosphate to form 1-acyl-sn-glycerol 3-phosphate (lysophosphatidic acid or LPA). Third, the enzyme 1-acyl-sn-glycerol-3-phosphate acyltransferase converts LPA into phosphatidic acid (PA or 1,2-diacyl-sn-glycerol 3-phosphate) by esterifying an acyl-group to the sn-2 position of the glycerol backbone. PA is then transferred to the inner mitochondrial membrane to continue cardiolipin synthesis. Fourth, magnesium-dependent phosphatidate cytidylyltransferase catalyzes the conversion of PA into CDP-diacylglycerol. Fifth, CDP-diacylglycerol--glycerol-3-phosphate 3-phosphatidyltransferase synthesizes phosphatidylglycerophosphate (PGP). Sixth, phosphatidylglycerophosphatase and protein-tyrosine phosphatase dephosphorylates PGP to form phosphatidylglycerol (PG). Last, cardiolipin synthase catalyzes the synthesis of cardiolipin by transferring a phosphatidyl group from a second CDP-diacylglycerol to PG. It requires a divalent metal cation cofactor.

References
PMID 15057822, PMID 22673903, PMID 15489334, PMID 15632090